A KEGG organism pathway
Organism: Mesorhizobium sp. ANAO-SY3R2 (Prokaryotes > Bacteria > Alphaproteobacteria > Mesorhizobium)
Genes are placed on KEGG's reference pathway by orthology. The organism may not use every step.

## Reactions
2-Hydroxy-2,4-pentadienoate => 4-Hydroxy-2-oxopentanoate. 2-Hydroxy-2,4-pentadienoate + H2O <=> 4-Hydroxy-2-oxopentanoate (R02601, EC 4.2.1.80). Catalysed by 2-keto-4-pentenoate hydratase: ABSY17_20625.
4-Hydroxy-2-oxopentanoate => Pyruvate + Acetaldehyde. Acetaldehyde + Pyruvate <=> 4-Hydroxy-2-oxopentanoate (R00750, EC 4.1.3.39). Catalysed by 4-hydroxy 2-oxovalerate aldolase: dmpG (ABSY17_20615).
Acetaldehyde => Acetyl-CoA. Acetaldehyde + CoA + NAD+ <=> Acetyl-CoA + NADH + H+ (R00228, EC 1.2.1.10). Catalysed by acetaldehyde dehydrogenase: ABSY17_20620.
gamma-Oxalocrotonate => 2-Hydroxy-2,4-pentadienoate. gamma-Oxalocrotonate <=> 2-Hydroxy-2,4-pentadienoate + CO2 (R02602, EC 4.1.1.77). Catalysed by 2-oxo-3-hexenedioate decarboxylase: ABSY17_20610.

Name of this pathway: Dioxin degradation - Mesorhizobium sp. ANAO-SY3R2
KEGG pathway mess00621
Class: Metabolism > Xenobiotics biodegradation and metabolism

Dioxins and dioxin-like compounds, including PCDDs, PCDFs and PCBs, are persistent organic pollutants (POPs) that are resistant to environmental degradation. However, POPs can be degraded by certain microorganisms with acquisition of a novel set of enzymes, such as biphenyl degradation by Paraburkholderia xenovorans LB400 involving four novel enzymes encoded in operon-like structures. DDT, another POP, and carbazol are also known to be degraded in similar pathways.
